One subsystem of Path2Models BMID000000141245, a genome-scale metabolic model of Acidilobus saccharovorans (strain DSM 16705 / VKM B-2471 / 345-15): 1 reaction and 2 genes.
The model assigns no subsystems; reactions are grouped by the KEGG pathway of their KEGG reaction, so a group may be only a fragment of its pathway. Arrows are two-way because the pipeline did not curate directions.

- Dolichyl diphosphate + MNXM9288 <-> Protein asparagine + MNXM9308 in the intracellular. R05976_c (EC 2.4.99.18), encoded by ASAC_RS01435 or ASAC_RS03575.

Subsystem: Various types of N-glycan biosynthesis